One subsystem of 936153.3 (emmamglass/PATHGENN), a genome-scale metabolic model of Enterococcus faecalis 62: 3 reactions and 4 genes.
The model file names no subsystems; reactions are grouped by the subsystem or pathway that their identifiers have in BiGG, VMH, KEGG or MetaCyc, so a group may be only a fragment of its pathway.
The model names genes by KEGG entries, such as efl:EF62_1273. These are probably homologs, not this organism's own genes.

- 3,4-Dihydroxymandelaldehyde + NADH + H+ <-> 3,4-Dihydroxyphenylethyleneglycol + NAD in the cytosol. 3,4-Dihydroxyphenylglycolaldehyde Reductase (EC 1.1.1.1), encoded by efl:EF62_1273 or efn:DENG_00115 or btw:BF38_4662.
- 5-Carboxymethyl-2-hydroxymuconic semialdehyde + H2O + NAD <-> 5-Carboxymethyl-2-hydroxymuconate + NADH + 2 H+ in the cytosol. 5-carboxymethyl-2-hydroxymuconic-semialdehyde:NAD+ oxidoreductase (EC 1.1.1.312, 1.2.1.45, 1.2.1.60), encoded by aaw:AVL56_08855.
- H2O + NADP + 5-Carboxymethyl-2-hydroxymuconic semialdehyde <-> NADPH + 2 H+ + 5-Carboxymethyl-2-hydroxymuconate in the cytosol. 5-Carboxymethyl-2-hydroxymuconic-semialdehyde:NADP+ oxidoreductase (EC 1.1.1.312, 1.2.1.45), encoded by aaw:AVL56_08855.

Subsystem: Tyrosine metabolism